blankName (saracardoso/Metabolic_Models): Retinol metabolism
Organism: Homo sapiens
63 reactions and 99 genes.

reaction | equation | compartment | EC | gene rule | PMID
MAR06632 | NADP+ + retinol -> H+ + NADPH + retinal | endoplasmic reticulum | 1.1.1.300 | RDH11 or DHRS9 or RDH8 or RDH10 or RDH12 or DHRS3 | -
MAR06647 | H2O + NAD+ + retinal -> 2 H+ + NADH + retinoate | endoplasmic reticulum | 1.2.1.36 | ALDH1A2 or ALDH1A1 | - Closed in the default model.
MAR06658 | H+ + NADPH + O2 + retinoate -> 18-hydroxy-all-trans-retinoate + H2O + NADP+ | endoplasmic reticulum | 1.14.14.1 | CYP3A43 or CYP2D6 or CYP3A5 or CYP2C18 or CYP2E1 or CYP2J2 or CYP19A1 or CYP1B1 or CYP2C9 or CYP2C8 or CYP1A1 or CYP1A2 or CYP4B1 or CYP2U1 or CYP3A4 or CYP3A7 or CYP2C19 or CYP2S1 or CYP4F11 or CYP4Z1 or CYP4F12 or CYP4X1 or CYP4F8 or CYP2B6 or CYP2F1 or CYP2A13 or CYP2A7 or CYP2A6 | 12091498, 10823918
MAR06660 | 9-cis-retinoate <-> retinoate | endoplasmic reticulum | - | - | 9647871
MAR06674 | 13-cis-retinal + H2O + NAD+ <-> 2 H+ + NADH + retinoate | endoplasmic reticulum | 1.2.1.36 | ALDH1A2 or ALDH1A1 | 10559215
MAR06701 | H+ + NADPH + O2 + retinoate -> 4-hydroxy-all-trans-retinoate + H2O + NADP+ | endoplasmic reticulum | 1.14.-.- | CYP26A1 | -
MAR06703 | 4-hydroxy-all-trans-retinoate + H+ + NADPH + O2 -> 4-oxo-all-trans-retinoate + 2 H2O + NADP+ | endoplasmic reticulum | 1.14.-.- | CYP26B1 | -
MAR08713 | retinoate + UDP-glucuronate -> retinoyl-glucuronide + UDP | endoplasmic reticulum | 2.4.1.17 | UGT1A1 or UGT1A8 or UGT1A10 | -
MAR06649 | H+ + NADPH + O2 + retinal -> 4-OH-retinal + H2O + NADP+ | endoplasmic reticulum | 1.14.14.1 | CYP1A2 | 9647871
MAR06650 | retinal -> 9-cis-retinal | endoplasmic reticulum | - | RBP2 or RBP1 | 9647871 Closed in the default model.
MAR06652 | 9-cis-retinal + H2O + NAD+ <-> 9-cis-retinoate + 2 H+ + NADH | endoplasmic reticulum | 1.2.1.36 | ALDH1A2 or ALDH1A1 | 11007799, 11279029, 10559215
MAR06665 | 9-cis-retinoate + NADPH + O2 -> 4-oxo-9-cis-retinoate + H+ + H2O + NADP+ | endoplasmic reticulum | 1.14.-.- | CYP26B1 | 12091498, 10823918
MAR06669 | 4-oxo-9-cis-retinoate + UDP-glucuronate -> 4-oxo-9-cis-retinoyl-beta-glucuronide + UDP | endoplasmic reticulum | 2.4.1.17 | UGT2B10 or UGT2A3 or UGT2B28 or UGT3A1 or UGT2B4 or UGT1A6 or UGT3A2 or UGT2B7 or UGT2A1 or UGT2B15 or UGT2B17 or UGT2B11 or UGT1A5 or UGT1A9 or UGT1A1 or UGT1A8 or UGT1A10 or UGT1A3 or UGT1A7 or UGT1A4 | 8295481
MAR06654 | 9-cis-retinal + H+ + NADPH + O2 -> 4-OH-9-cis-retinal + H2O + NADP+ | endoplasmic reticulum | 1.14.14.1 | CYP1A2 | 9647871
MAR06656 | 4-OH-9-cis-retinal + H+ + NADPH + O2 -> 4-oxo-9-cis-retinal + 2 H2O + NADP+ | endoplasmic reticulum | 1.14.14.1 | CYP1A2 | -
MAR06633 | NAD+ + retinol -> H+ + NADH + retinal | endoplasmic reticulum | 1.1.1.1, 1.1.1.105 | HSD17B6 or RDH5 or ADHFE1 or SDR16C5 or ADH6 or ADH1A or ADH7 or ADH1B or ADH5 or ADH4 or ADH1C | - Closed in the default model.
MAR06636 | H2O + retinyl-ester -> H+ + retinol + fatty acid pool | cytosol | 3.1.1.1, 3.1.1.3 | PNPLA4 or LIPE or PNPLA3 or LIPG or AADAC or DAGLA or RBP4 or CES5A or DAGLB or LIPC or CEL or CES3 or CES2 or PNLIP or PNPLA2 or LIPF or PNLIPRP1 or CES1 or PNLIPRP3 or PNLIPRP2 | - Closed in the default model.
MAR06630 | NADP+ + retinol -> H+ + NADPH + retinal | cytosol | 1.1.1.300 | RDH11 or DHRS9 or RDH8 or RDH10 or RDH12 or DHRS3 | - Closed in the default model.
MAR06646 | H2O + NAD+ + retinal -> 2 H+ + NADH + retinoate | cytosol | 1.2.1.36 | ALDH1A2 or ALDH1A1 | - Closed in the default model.
MAR06657 | H+ + NADPH + O2 + retinoate -> 18-hydroxy-all-trans-retinoate + H2O + NADP+ | cytosol | 1.14.14.1 | CYP3A43 or CYP2D6 or CYP3A5 or CYP2C18 or CYP2E1 or CYP2J2 or CYP19A1 or CYP1B1 or CYP2C9 or CYP2C8 or CYP1A1 or CYP1A2 or CYP4B1 or CYP2U1 or CYP3A4 or CYP3A7 or CYP2C19 or CYP2S1 or CYP4F11 or CYP4Z1 or CYP4F12 or CYP4X1 or CYP4F8 or CYP2B6 or CYP2F1 or CYP2A13 or CYP2A7 or CYP2A6 | 12091498, 10823918
MAR06700 | H+ + NADPH + O2 + retinoate -> 4-hydroxy-all-trans-retinoate + H2O + NADP+ | cytosol | 1.14.-.- | CYP26A1 | -
MAR06702 | 4-hydroxy-all-trans-retinoate + H+ + NADPH + O2 -> 4-oxo-all-trans-retinoate + 2 H2O + NADP+ | cytosol | 1.14.-.- | CYP26B1 | -
MAR08698 | 2 H+ + NADPH + retinoate -> H2O + NADP+ + retinal | cytosol | - | - | - Closed in the default model.
MAR06648 | H+ + NADPH + O2 + retinal -> 4-OH-retinal + H2O + NADP+ | cytosol | 1.14.14.1 | CYP1A2 | 9647871
MAR06651 | retinal -> 11-cis-retinal | cytosol | - | RBP2 or RBP1 | - Closed in the default model.
MAR06638 | 11-cis-retinal + H+ + NADH -> 11-cis-retinol + NAD+ | cytosol | 1.1.1.105 | HSD17B6 or RDH5 or RDH16 or RLBP1 or DHRS4 or SDR16C5 or DHRS4L2 or RBP3 | - Closed in the default model.
MAR08711 | 11-cis-retinol <-> retinol | cytosol | - | - | -
MAR06631 | NAD+ + retinol -> H+ + NADH + retinal | cytosol | 1.1.1.1, 1.1.1.105 | HSD17B6 or RDH5 or ADHFE1 or SDR16C5 or ADH6 or ADH1A or ADH7 or ADH1B or ADH5 or ADH4 or ADH1C | - Closed in the default model.
MAR06672 | 13-cis-retinal <-> retinal | cytosol | - | - | 9647871
MAR06690 | APE + H+ + H2O <-> PE-LD pool + retinal | cytosol | - | - | -
MAR06691 | A2PE-H2 + H2O <-> APE + H+ + retinal | cytosol | - | - | -
MAR08702 | 9-cis-retinal <-> retinal | cytosol | - | - | -
MAR06634 | NADPH + O2 + retinol -> 4-oxoretinol + H+ + H2O + NADP+ | cytosol | 1.14.-.- | CYP26A1 | -
MAR06641 | H+ + NADPH + O2 + retinol -> 4-hydroxyvitamin A1 + H2O + NADP+ | cytosol | 1.14.-.- | CYP26B1 | 9581846
MAR06643 | retinol -> 9-cis-retinol | cytosol | - | RBP2 or RBP1 | -
MAR06645 | retinol -> 13-cis-retinol | cytosol | - | RBP2 or RBP1 | -
MAR08710 | 13-cis-retinal + H+ + NADH <-> 13-cis-retinol + NAD+ | cytosol | 1.1.1.315 | RDH5 | -
MAR08709 | 11-cis-retinal + H+ + NADPH -> 11-cis-retinol + NADP+ | cytosol | 1.1.1.105 | HSD17B6 or RDH5 or RDH16 or RLBP1 or DHRS4 or SDR16C5 or DHRS4L2 or RBP3 | - Closed in the default model.
MAR08700 | H+ + NADPH + O2 + retinoate -> 4-hydroxyretinoic acid + H2O + NADP+ | cytosol | - | CYP2J2 or CYP2C9 or CYP2C8 | - Closed in the default model.
MAR06637 | H2O + retinyl-ester -> 11-cis-retinol + H+ + fatty acid pool | cytosol | 3.1.1.64 | RPE65 | - Closed in the default model.
MAR06642 | H+ + NADPH + O2 + retinol -> 4-hydroxyvitamin A1 + H2O + NADP+ | endoplasmic reticulum | 1.14.-.- | CYP26B1 | 9581846
MAR06644 | 9-cis-retinal + H+ + NADH -> 9-cis-retinol + NAD+ | cytosol | 1.1.1.105 | HSD17B6 or RDH5 or RDH16 or RLBP1 or DHRS4 or SDR16C5 or DHRS4L2 or RBP3 | - Closed in the default model.
MAR06653 | 9-cis-retinal + H+ + NADPH + O2 -> 4-OH-9-cis-retinal + H2O + NADP+ | cytosol | 1.14.14.1 | CYP1A2 | 9647871
MAR06655 | 4-OH-9-cis-retinal + H+ + NADPH + O2 -> 4-oxo-9-cis-retinal + 2 H2O + NADP+ | cytosol | 1.14.14.1 | CYP1A2 | -
MAR06659 | 9-cis-retinoate -> retinoate | cytosol | - | - | 9647871 Closed in the default model.
MAR06664 | 9-cis-retinoate + NADPH + O2 -> 4-oxo-9-cis-retinoate + H+ + H2O + NADP+ | cytosol | 1.14.-.- | CYP26B1 | 12091498, 10823918
MAR06668 | 4-oxo-9-cis-retinoate + UDP-glucuronate <-> 4-oxo-9-cis-retinoyl-beta-glucuronide + UDP | cytosol | 2.4.1.17 | UGT2B10 or UGT2A3 or UGT2B28 or UGT3A1 or UGT2B4 or UGT1A6 or UGT3A2 or UGT2B7 or UGT2A1 or UGT2B15 or UGT2B17 or UGT2B11 or UGT1A5 or UGT1A9 or UGT1A1 or UGT1A8 or UGT1A10 or UGT1A3 or UGT1A7 or UGT1A4 | 8295481
MAR06673 | 13-cis-retinal -> retinal | endoplasmic reticulum | - | - | 9647871 Closed in the default model.
MAR06675 | 13-cis-retinal + H2O + NAD+ -> 13-cis-retinoate + 2 H+ + NADH | cytosol | 1.2.1.36 | ALDH1A2 or ALDH1A1 | 10559215, 11007799 Closed in the default model.
MAR06661 | 13-cis-retinoate -> retinoate | cytosol | - | GSTM1 | 9647871 Closed in the default model.
MAR06679 | 13-cis-retinoate + UDP-glucuronate -> 13-cis-retinoyl-glucuronide + UDP | cytosol | 2.4.1.17 | UGT2B10 or UGT2A3 or UGT2B28 or UGT3A1 or UGT2B4 or UGT1A6 or UGT3A2 or UGT2B7 or UGT2A1 or UGT2B15 or UGT2B17 or UGT2B11 or UGT1A5 or UGT1A9 or UGT1A1 or UGT1A8 or UGT1A10 or UGT1A3 or UGT1A7 or UGT1A4 | 10702251
MAR06687 | 13-cis-retinoate + H+ + NADPH + O2 -> 5,8-epoxy-13-cis-retinoate + H2O + NADP+ | cytosol | 1.14.-.- | CYP26B1 | 11221542
MAR06676 | 13-cis-retinal + H2O + NAD+ -> 13-cis-retinoate + 2 H+ + NADH | endoplasmic reticulum | 1.2.1.36 | ALDH1A2 or ALDH1A1 | 10559215, 11007799 Closed in the default model.
MAR06662 | 13-cis-retinoate -> retinoate | endoplasmic reticulum | - | - | 9647871 Closed in the default model.
MAR06680 | 13-cis-retinoate + UDP-glucuronate -> 13-cis-retinoyl-beta-D-glucuronide + UDP | endoplasmic reticulum | 2.4.1.17 | UGT2B10 or UGT2A3 or UGT2B28 or UGT3A1 or UGT2B4 or UGT1A6 or UGT3A2 or UGT2B7 or UGT2A1 or UGT2B15 or UGT2B17 or UGT2B11 or UGT1A5 or UGT1A9 or UGT1A1 or UGT1A8 or UGT1A10 or UGT1A3 or UGT1A7 or UGT1A4 | 10702251
MAR06682 | 13-cis-retinoate + H+ + NADPH + O2 -> 4-oxo-13-cis-retinoate + H2O + NADP+ | endoplasmic reticulum | 1.14.-.- | CYP26B1 | 12091498, 10823918
MAR08717 | 13-cis-retinoate + UDP-glucuronate -> 13-cis-retinoyl-glucuronide + UDP | endoplasmic reticulum | 2.4.1.17 | UGT1A1 or UGT1A8 or UGT1A10 | - Closed in the default model.
MAR06677 | 13-cis-retinal + H+ + NADPH + O2 -> 4-OH-13-cis-retinal + H2O + NADP+ | cytosol | 1.14.-.- | CYP26A1 | 9647871
MAR06678 | 13-cis-retinal + H+ + NADPH + O2 -> 4-OH-13-cis-retinal + H2O + NADP+ | endoplasmic reticulum | 1.14.-.- | CYP26A1 | 9647871
MAR06692 | A2PE-H2 + FAD <-> A2PE + FADH2 | cytosol | - | - | -
MAR06693 | A2PE + H2O <-> H+ + N-retinylidene-N-retinylethanolamine + phosphatidate-LD-PE pool | cytosol | - | - | -
MAR08697 | beta-carotene + O2 -> 2 retinal | cytosol | 3.1.6.14 | BCO1 | -
MAR08699 | 13-cis-retinal + H2O + NADP+ -> 13-cis-retinoate + 2 H+ + NADPH | cytosol | - | - | - Closed in the default model.

Genes: RDH11, DHRS9, RDH8, RDH10, RDH12, DHRS3, HSD17B6, RDH5, ADHFE1, SDR16C5, ADH6, ADH1A, ADH7, ADH1B, ADH5, ADH4, ADH1C, CYP26A1, PNPLA4, LIPE, PNPLA3, LIPG, AADAC, DAGLA, RBP4, CES5A, DAGLB, LIPC, CEL, CES3, CES2, PNLIP, PNPLA2, LIPF, PNLIPRP1, CES1, PNLIPRP3, PNLIPRP2, RPE65, RDH16, RLBP1, DHRS4, DHRS4L2, RBP3, CYP26B1, RBP2, RBP1, ALDH1A2, ALDH1A1, CYP1A2, CYP3A43, CYP2D6, CYP3A5, CYP2C18, CYP2E1, CYP2J2, CYP19A1, CYP1B1, CYP2C9, CYP2C8, CYP1A1, CYP4B1, CYP2U1, CYP3A4, CYP3A7, CYP2C19, CYP2S1, CYP4F11, CYP4Z1, CYP4F12, CYP4X1, CYP4F8, CYP2B6, CYP2F1, CYP2A13, CYP2A7, CYP2A6, GSTM1, UGT2B10, UGT2A3, UGT2B28, UGT3A1, UGT2B4, UGT1A6, UGT3A2, UGT2B7, UGT2A1, UGT2B15, UGT2B17, UGT2B11, UGT1A5, UGT1A9, UGT1A1, UGT1A8, UGT1A10, UGT1A3, UGT1A7, UGT1A4, BCO1